SRR9206453.asm1 (Gibbons-Lab/2021_microbiome_course_data): NAD Metabolism
Organism: an organism or community that the file does not name
7 reactions and 6 genes.
The model file names no subsystems; reactions are grouped by the subsystem or pathway that their identifiers have in BiGG, VMH, KEGG or MetaCyc, so a group may be only a fragment of its pathway.

reaction | equation | compartment | EC | gene rule | PMID
Deamino-NAD+ nucleotidohydrolase | Deamino-NAD+ + H2O => AMP + 2 H+ + Nicotinate D-ribonucleotide | cytosol | 3.6.1.22, 3.6.1.9 | k141_48_3 | -
5'-nucleotidase | H2O + Nicotinate D-ribonucleotide => Nicotinate D-ribonucleoside + Phosphate | cytosol | 3.1.3.-, 3.1.3.5 | k141_36_300 | -
Nicotinate-mononucleotide adenylyltransferase | ATP + Deamino-NAD+ + L-Glutamine + H2O => AMP + L-Glutamate + H+ + NAD+ + Diphosphate | cytosol | 6.3.5.1 | k141_23_3 or k141_9_44 | -
Nicotinamide ribonucleotide phosphohydrolase | H2O + NMN => Phosphate + N Ribosylnicotinamide | cytosol | 3.1.3.-, 3.1.3.5 | k141_36_300 | -
Purine nucleoside phosphorylase | Phosphate + N Ribosylnicotinamide <=> H+ + Nicotinamide + Alpha-D-Ribose 1-phosphate | cytosol | 2.4.2.1 | k141_31_24 or k141_57_23 | -
NMN synthetase | H+ + Nicotinamide + 5-Phospho-alpha-D-ribose 1-diphosphate => NMN + Diphosphate | cytosol | 2.4.2.12 | - | -
Nucleotide phosphatase | H+ + Nicotinate + Alpha-D-Ribose 1-phosphate => Nicotinate D-ribonucleoside + Phosphate | cytosol | 2.4.2.1 | k141_31_24 | -